Tyrosine, Tryptophan, and Phenylalanine Metabolism in an organism or community that the file does not name
Subsystem of A_ory_gurobi (Anna-cell/mimeco), a genome-scale metabolic model of an organism or community that the file does not name. It holds 22 reactions and 22 genes.
The model file names no subsystems; reactions are grouped by the subsystem or pathway that their identifiers have in BiGG, VMH, KEGG or MetaCyc, so a group may be only a fragment of its pathway.

1. Amidase (AMID2), EC 3.5.1.11, 3.5.1.4
   H2O + 2 Phenylacetamide -> Ammonium + Phenylacetic acid  (cytosol)
   Genes: WP_089179028.1
   KEGG R02540; MetaNetX MNXR95813

2. 3-deoxy-D-arabino-heptulosonate 7-phosphate synthetase (DDPA), EC 2.5.1.54
   D-Erythrose 4-phosphate + H2O + Phosphoenolpyruvate -> 2-Dehydro-3-deoxy-D-arabino-heptonate 7-phosphate + Phosphate  (cytosol)
   Genes: WP_006117437.1
   Rhea 14717, 14718; KEGG R01826; MetaNetX MNXR97218

3. 3-dehydroquinate synthase (DHQS), EC 4.2.3.4
   2-Dehydro-3-deoxy-D-arabino-heptonate 7-phosphate -> 3-Dehydroquinate + Phosphate  (cytosol)
   Genes: WP_081461443.1
   Rhea 21968, 21969; KEGG R03083; MetaNetX MNXR97447

4. 3-dehydroquinate dehydratase, irreversible (DHQTi), EC 4.2.1.10
   3-Dehydroquinate -> 3-Dehydroshikimate + H2O  (cytosol)
   Genes: WP_035350595.1
   Rhea 21096, 21097; KEGG R03084; MetaNetX MNXR97449

5. Shikimate dehydrogenase (SHK3Dr), EC 1.1.1.25, 1.1.1.282
   3-Dehydroshikimate + H+ + Nicotinamide adenine dinucleotide phosphate - reduced <-> Nicotinamide adenine dinucleotide phosphate + Shikimate  (cytosol)
   Genes: WP_089178802.1
   Rhea 17737, 17738; KEGG R02413; MetaNetX MNXR104378

6. Shikimate kinase (SHKK), EC 2.7.1.71
   ATP + Shikimate -> ADP + H+ + Shikimate 5-phosphate  (cytosol)
   Rhea 13121, 13122; KEGG R02412; MetaNetX MNXR104379

7. 3-phosphoshikimate 1-carboxyvinyltransferase (PSCVT), EC 2.5.1.19
   Phosphoenolpyruvate + Shikimate 5-phosphate <-> 5-O-(1-Carboxyvinyl)-3-phosphoshikimate + Phosphate  (cytosol)
   Genes: WP_089179855.1
   Rhea 21256, 21257; KEGG R03460; MetaNetX MNXR103226

8. Chorismate synthase (CHORS), EC 4.2.3.5
   5-O-(1-Carboxyvinyl)-3-phosphoshikimate -> Chorismate + Phosphate  (cytosol)
   Genes: WP_089178919.1
   Rhea 21020, 21021; KEGG R01714; MetaNetX MNXR96709

9. Anthranilate synthase (ANS), EC 4.1.3.27
   Chorismate + L-Glutamine -> Anthranilate + L-Glutamate + H+ + Pyruvate  (cytosol)
   Genes: WP_006115291.1 or WP_006115292.1 or WP_089178952.1 or (WP_006115291.1 and WP_006115292.1)
   Rhea 21732, 21733; KEGG R00986; MetaNetX MNXR95843

10. Anthranilate phosphoribosyltransferase (ANPRT), EC 2.4.2.18
   Anthranilate + 5-Phospho-alpha-D-ribose 1-diphosphate -> Diphosphate + N-(5-Phospho-D-ribosyl)anthranilate  (cytosol)
   Genes: WP_089178952.1
   Rhea 11768, 11769; KEGG R01073; MetaNetX MNXR95842

11. Phosphoribosylanthranilate isomerase (irreversible) (PRAIi), EC 5.3.1.24
   N-(5-Phospho-D-ribosyl)anthranilate -> 1-(2-Carboxyphenylamino)-1-deoxy-D-ribulose 5-phosphate  (cytosol)
   Genes: WP_089179507.1
   Rhea 21540, 21541; KEGG R03509; MetaNetX MNXR103156

12. Indole-3-glycerol-phosphate synthase (IGPS), EC 4.1.1.48
   1-(2-Carboxyphenylamino)-1-deoxy-D-ribulose 5-phosphate + H+ -> C'-(3-Indolyl)-glycerol 3-phosphate + CO2 + H2O  (cytosol)
   Genes: WP_089178951.1
   Rhea 23476, 23477; KEGG R03508; MetaNetX MNXR100814

13. Tryptophan synthase (indoleglycerol phosphate) (TRPS1), EC 4.2.1.20
   C'-(3-Indolyl)-glycerol 3-phosphate + L-Serine -> Glyceraldehyde 3-phosphate + H2O + L-Tryptophan  (cytosol)
   Genes: WP_006116859.1
   Rhea 10532, 10533; KEGG R02722; MetaNetX MNXR104343

14. Tryptophan synthase (indoleglycerol phosphate) (TRPS3), EC 4.1.2.8, 4.2.1.20
   C'-(3-Indolyl)-glycerol 3-phosphate -> Glyceraldehyde 3-phosphate + Indole  (cytosol)
   Genes: WP_006116859.1 and WP_063353407.1
   Rhea 14081, 14082; KEGG R02340; MetaNetX MNXR99889

15. Tryptophan synthase (indole) (TRPS2), EC 4.2.1.122, 4.2.1.20
   Indole + L-Serine -> H2O + L-Tryptophan  (cytosol)
   Genes: WP_006116859.1 or (WP_006116859.1 and WP_063353407.1)
   Rhea 26434, 26435; KEGG R00674; MetaNetX MNXR104946

16. Phenylalanine transaminase (PHETA1), EC 2.6.1.1, 2.6.1.5, 2.6.1.57, 2.6.1.9
   2-Oxoglutarate + L-Phenylalanine <-> L-Glutamate + Phenylpyruvate  (cytosol)
   Genes: WP_063354791.1 or WP_089178692.1 or WP_089179366.1 or WP_089179568.1
   Rhea 25152, 25153; KEGG R00694; MetaNetX MNXR126234

17. Tyrosine transaminase (TYRTA), EC 2.6.1.1, 2.6.1.5, 2.6.1.57, 2.6.1.9
   2-Oxoglutarate + L-Tyrosine <-> 3-(4-Hydroxyphenyl)pyruvate + L-Glutamate  (cytosol)
   Genes: WP_063354791.1 or WP_089178692.1 or WP_089179366.1 or WP_089179568.1
   Rhea 15093, 15094; KEGG R00734; MetaNetX MNXR105000

18. Tyrosine transaminase  irreversible (TYRTAi), EC 2.6.1.1, 2.6.1.5, 2.6.1.57, 2.6.1.9
   3-(4-Hydroxyphenyl)pyruvate + L-Glutamate -> 2-Oxoglutarate + L-Tyrosine  (cytosol)
   Genes: WP_089179366.1 or WP_089179568.1
   Rhea 15093, 15094; KEGG R00734; MetaNetX MNXR105000

19. Chorismate mutase (CHORM), EC 5.4.99.5
   Chorismate -> Prephenate  (cytosol)
   Genes: WP_089178886.1 or WP_089178935.1
   Rhea 13897, 13898; KEGG R01715; MetaNetX MNXR96708

20. Prephenate dehydrogenase (PPND), EC 1.3.1.12
   Nicotinamide adenine dinucleotide + Prephenate -> 3-(4-Hydroxyphenyl)pyruvate + CO2 + Nicotinamide adenine dinucleotide - reduced  (cytosol)
   Genes: WP_089178886.1 or WP_089179855.1 or WP_193561058.1
   Rhea 13869, 13870; KEGG R01728; MetaNetX MNXR103121

21. Prephenate dehydratase (PPNDH), EC 4.2.1.51, 4.2.1.91
   H+ + Prephenate -> CO2 + H2O + Phenylpyruvate  (cytosol)
   Genes: WP_089178935.1
   Rhea 21648, 21649; KEGG R01373; MetaNetX MNXR126086

22. Indole 3 pyruvate decarboxylase (INDPYRD), EC 4.1.1.43, 4.1.1.74
   H+ + Indolepyruvate <-> CO2 + Indole 3 acetaldehyde  (cytosol)
   Genes: WP_006115789.1
   Rhea 18017, 18018; KEGG R01974; MetaNetX MNXR100837